pyrimidine conversions in an organism or community that the file does not name
Subsystem of AAA028N15Balanced (celawson87/reverseEcology), a genome-scale metabolic model of an organism or community that the file does not name. It holds 7 reactions and 6 genes.

1. ATP:CMP phosphotransferase, EC 2.7.4.14
   ATP + dCMP <=> ADP + dCDP  (cytoplasm)
   Genes: kb|g.236167.CDS.775

2. UTP:ammonia ligase(ADP-forming), EC 6.3.4.2
   ATP + NH3 + UTP <=> 2 H+ + Phosphate + ADP + CTP  (cytoplasm)
   Genes: kb|g.236167.CDS.767

3. ATP:dTMP phosphotransferase, EC 2.7.4.12, 2.7.4.9
   ATP + dTMP <=> ADP + dTDP  (cytoplasm)
   Genes: kb|g.236167.CDS.498 or kb|g.236167.CDS.533

4. ATP:CMP phosphotransferase, EC 2.7.4.14
   ATP + CMP <=> ADP + CDP  (cytoplasm)
   Genes: kb|g.236167.CDS.775

5. UTP:ammonia ligase(ADP-forming), EC 6.3.4.2
   H2O + ATP + L-Glutamine + UTP => 2 H+ + Phosphate + ADP + CTP + L-Glutamate  (cytoplasm)
   Genes: kb|g.236167.CDS.767

6. ITP:cytidine 5'-phosphotransferase, EC 2.7.1.48
   Cytidine + ITP <=> CMP + IDP  (cytoplasm)
   Genes: kb|g.236167.CDS.775

7. deoxyuridine:orthophosphate 2-deoxy-D-ribosyltransferase, EC 2.4.2.1, 2.4.2.4, 2.4.2.23, 2.4.2.2
   H+ + Phosphate + Deoxyuridine <=> deoxyribose-1-phosphate + Uracil  (cytoplasm)
   Genes: kb|g.236167.CDS.666 or kb|g.236167.CDS.727

Genes: kb|g.236167.CDS.775, kb|g.236167.CDS.767, kb|g.236167.CDS.498, kb|g.236167.CDS.533, kb|g.236167.CDS.666, kb|g.236167.CDS.727